One subsystem of EMBL GEMs Paenibacillus ihumii AT5, a genome-scale metabolic model of Paenibacillus ihumii AT5: 19 reactions and 26 genes.
The model file names no subsystems; reactions are grouped by the subsystem or pathway that their identifiers have in BiGG, VMH, KEGG or MetaCyc, so a group may be only a fragment of its pathway.

- D-Erythrose 4-phosphate + H2O + Phosphoenolpyruvate → 2-Dehydro-3-deoxy-D-arabino-heptonate 7-phosphate + Phosphate in the cytosol. 3-deoxy-D-arabino-heptulosonate 7-phosphate synthetase (EC 2.5.1.54), encoded by WP_055106523.1 or WP_055108994.1.
- 2-Dehydro-3-deoxy-D-arabino-heptonate 7-phosphate → 3-Dehydroquinate + Phosphate in the cytosol. 3-dehydroquinate synthase (EC 4.2.3.4), encoded by WP_055107771.1.
- 3-Dehydroquinate → 3-Dehydroshikimate + H2O in the cytosol. 3-dehydroquinate dehydratase, irreversible (EC 4.2.1.10), encoded by WP_055110066.1.
- 3-Dehydroshikimate + H+ + Nicotinamide adenine dinucleotide phosphate - reduced ⇌ Nicotinamide adenine dinucleotide phosphate + Shikimate in the cytosol. Shikimate dehydrogenase (EC 1.1.1.282), encoded by WP_055107332.1.
- ATP + Shikimate → ADP + H+ + Shikimate 5-phosphate in the cytosol. Shikimate kinase (EC 2.7.1.71), encoded by WP_055107536.1.
- Phosphoenolpyruvate + Shikimate 5-phosphate ⇌ 5-O-(1-Carboxyvinyl)-3-phosphoshikimate + Phosphate in the cytosol. 3-phosphoshikimate 1-carboxyvinyltransferase (EC 2.5.1.19), encoded by WP_055107537.1.
- 5-O-(1-Carboxyvinyl)-3-phosphoshikimate → Chorismate + Phosphate in the cytosol. Chorismate synthase (EC 4.2.3.5), encoded by WP_055108272.1.
- Chorismate + L-Glutamine → Anthranilate + L-Glutamate + H+ + Pyruvate in the cytosol. Anthranilate synthase (EC 4.1.3.27), encoded by WP_055105416.1 and WP_055107773.1.
- Anthranilate + 5-Phospho-alpha-D-ribose 1-diphosphate → Diphosphate + N-(5-Phospho-D-ribosyl)anthranilate in the cytosol. Anthranilate phosphoribosyltransferase (EC 2.4.2.18), encoded by WP_055107774.1.
- N-(5-Phospho-D-ribosyl)anthranilate → 1-(2-Carboxyphenylamino)-1-deoxy-D-ribulose 5-phosphate in the cytosol. Phosphoribosylanthranilate isomerase (irreversible) (EC 5.3.1.24), encoded by WP_055107776.1.
- 1-(2-Carboxyphenylamino)-1-deoxy-D-ribulose 5-phosphate + H+ → C'-(3-Indolyl)-glycerol 3-phosphate + CO2 + H2O in the cytosol. Indole-3-glycerol-phosphate synthase (EC 4.1.1.48), encoded by WP_055107775.1.
- C'-(3-Indolyl)-glycerol 3-phosphate + L-Serine → Glyceraldehyde 3-phosphate + H2O + L-Tryptophan in the cytosol. Tryptophan synthase (indoleglycerol phosphate) (EC 4.2.1.20), encoded by WP_055107777.1 and WP_055107778.1.
- C'-(3-Indolyl)-glycerol 3-phosphate → Glyceraldehyde 3-phosphate + Indole in the cytosol. Tryptophan synthase (indoleglycerol phosphate) (EC 4.2.1.20), encoded by WP_055107778.1.
- Indole + L-Serine → H2O + L-Tryptophan in the cytosol. Tryptophan synthase (indole) (EC 4.2.1.20), encoded by WP_055107777.1.
- 2-Oxoglutarate + L-Phenylalanine ⇌ L-Glutamate + Phenylpyruvate in the cytosol. Phenylalanine transaminase (EC 2.6.1.9), encoded by WP_055106709.1 or WP_055107204.1 or WP_055107779.1 or WP_055108894.1 or WP_055109017.1 or WP_055109187.1 or WP_055109461.1.
- 2-Oxoglutarate + L-Tyrosine ⇌ 3-(4-Hydroxyphenyl)pyruvate + L-Glutamate in the cytosol. Tyrosine transaminase (EC 2.6.1.1, 2.6.1.5, 2.6.1.57), encoded by WP_055107779.1 or WP_055109017.1 or WP_055109187.1 or WP_055109461.1.
- Chorismate → Prephenate in the cytosol. Chorismate mutase (EC 5.4.99.5), encoded by WP_055105535.1 or WP_055106523.1 or WP_055107772.1 or WP_055108994.1.
- Nicotinamide adenine dinucleotide + Prephenate → 3-(4-Hydroxyphenyl)pyruvate + CO2 + Nicotinamide adenine dinucleotide - reduced in the cytosol. Prephenate dehydrogenase (EC 1.3.1.12), encoded by WP_055107780.1.
- H+ + Prephenate → CO2 + H2O + Phenylpyruvate in the cytosol. Prephenate dehydratase (EC 4.2.1.91), encoded by WP_055105531.1.

Genes: WP_055107774.1, WP_055105416.1, WP_055107773.1, WP_055105535.1, WP_055106523.1, WP_055107772.1, WP_055108994.1, WP_055108272.1, WP_055107771.1, WP_055110066.1, WP_055107775.1, WP_055106709.1, WP_055107204.1, WP_055107779.1, WP_055108894.1, WP_055109017.1, WP_055109187.1, WP_055109461.1, WP_055107780.1, WP_055105531.1, WP_055107776.1, WP_055107537.1, WP_055107332.1, WP_055107536.1, WP_055107777.1, WP_055107778.1

Subsystem: Tyrosine, Tryptophan, and Phenylalanine Metabolism